A KEGG organism pathway
Organism: Halomonas sp. SF2003 (Prokaryotes > Bacteria > other Gammaproteobacteria > Halomonas)
Derived from the reference map by orthology, which does not show that the pathway is active here.

Reaction sequence 1
(1) ADP => dADP. dADP + Thioredoxin disulfide + H2O <=> Thioredoxin + ADP (R02017, EC 1.17.4.1). Catalysed by ribonucleoside-diphosphate reductase alpha chain: C8233_09365; ribonucleoside-diphosphate reductase beta chain: C8233_09370.
(2) dADP <=> dATP. ATP + dADP <=> ADP + dATP (R01137, EC 2.7.4.6). Catalysed by nucleoside-diphosphate kinase: C8233_14050.
(3) New starting compound: GDP => dGDP. dGDP + Thioredoxin disulfide + H2O <=> GDP + Thioredoxin (R02019, EC 1.17.4.1). Catalysed by ribonucleoside-diphosphate reductase alpha chain: C8233_09365; ribonucleoside-diphosphate reductase beta chain: C8233_09370.
(4) dGDP <=> dGTP. ATP + dGDP <=> ADP + dGTP (R01857, EC 2.7.4.6). Catalysed by nucleoside-diphosphate kinase: C8233_14050.
(5) New starting compound: CDP => dCDP. dCDP + Thioredoxin disulfide + H2O <=> Thioredoxin + CDP (R02024, EC 1.17.4.1). Catalysed by ribonucleoside-diphosphate reductase alpha chain: C8233_09365; ribonucleoside-diphosphate reductase beta chain: C8233_09370.
(6) dCDP <=> dCTP. ATP + dCDP <=> ADP + dCTP (R02326, EC 2.7.4.6). Catalysed by nucleoside-diphosphate kinase: C8233_14050.
(7) New starting compound: UDP <=> dUDP. dUDP + Thioredoxin disulfide + H2O <=> Thioredoxin + UDP (R02018, EC 1.17.4.1). Catalysed by ribonucleoside-diphosphate reductase alpha chain: C8233_09365; ribonucleoside-diphosphate reductase beta chain: C8233_09370.
(8) dUDP <=> dUTP. ATP + dUDP <=> ADP + dUTP (R02331, EC 2.7.4.6). Catalysed by nucleoside-diphosphate kinase: C8233_14050.

Reaction sequence 2
(1) UDP <=> dUDP. Reaction R02018 (C8233_09365, C8233_09370), as in step 7 of reaction sequence 1.
(2) dUDP <=> dUTP. Reaction R02331 (C8233_14050), as in step 8 of reaction sequence 1.
(3) dUTP => dUMP. dUTP + H2O <=> dUMP + Diphosphate (R02100, EC 3.6.1.23). Catalysed by dUTP diphosphatase: C8233_12795.
(4) dUMP => dTMP. dUMP + 5,10-Methylenetetrahydrofolate <=> Dihydrofolate + dTMP (R02101, EC 2.1.1.45). Catalysed by thymidylate synthase: C8233_15345.
(5) dTMP => dTDP. ATP + dTMP <=> ADP + dTDP (R02094, EC 2.7.4.9). Catalysed by dTMP kinase: C8233_06600.
(6) dTDP <=> dTTP. ATP + dTDP <=> ADP + dTTP (R02093, EC 2.7.4.6). Catalysed by nucleoside-diphosphate kinase: C8233_14050.

Reaction sequence 3
(1) IMP => Xanthosine 5'-phosphate. IMP + NAD+ + H2O <=> Xanthosine 5'-phosphate + NADH + H+ (R01130, EC 1.1.1.205). Catalysed by IMP dehydrogenase: C8233_09125.
(2) Xanthosine 5'-phosphate => GMP. ATP + Xanthosine 5'-phosphate + Ammonia <=> AMP + Diphosphate + GMP (R01230, EC 6.3.5.2). Catalysed by GMP synthase (glutamine-hydrolysing): C8233_09120. Alternatively: ATP + Xanthosine 5'-phosphate + L-Glutamine + H2O <=> AMP + Diphosphate + GMP + L-Glutamate (R01231, EC 6.3.5.2). Catalysed by GMP synthase (glutamine-hydrolysing): C8233_09120.
(3) GMP <=> GDP. ATP + GMP <=> ADP + GDP (R00332, EC 2.7.4.8). Catalysed by guanylate kinase: C8233_11510.
(4) GDP <=> GTP. ATP + GDP <=> ADP + GTP (R00330, EC 2.7.4.6). Catalysed by nucleoside-diphosphate kinase: C8233_14050.

Reaction sequence 4
(1) UMP <=> UDP. ATP + UMP <=> ADP + UDP (R00158, EC 2.7.4.22). Catalysed by uridylate kinase: C8233_12935.
(2) UDP <=> UTP. ATP + UDP <=> ADP + UTP (R00156, EC 2.7.4.6). Catalysed by nucleoside-diphosphate kinase: C8233_14050.
(3) UTP => CTP. ATP + UTP + Ammonia <=> ADP + Orthophosphate + CTP (R00571, EC 6.3.4.2). Catalysed by CTP synthase: pyrG (C8233_13215). Alternatively: ATP + UTP + L-Glutamine + H2O <=> ADP + Orthophosphate + CTP + L-Glutamate (R00573, EC 6.3.4.2). Catalysed by CTP synthase: pyrG.
(4) CTP <=> CDP. ATP + CDP <=> ADP + CTP (R00570, EC 2.7.4.6). Catalysed by nucleoside-diphosphate kinase: C8233_14050.

Reaction sequence 5 (genes listed for only part of it)
(1) AMP => IMP. Reaction R00181. No gene is listed for this step.
(2) IMP => Inosine. IMP + H2O <=> Inosine + Orthophosphate (R01126, EC 3.1.3.5, 3.1.3.-). Catalysed by 5'/3'-nucleotidase: C8233_15535; 5'-nucleotidase / UDP-sugar diphosphatase: ushA (C8233_02895); GMP/IMP 5'-nucleotidase: C8233_15770.
(3) From the substrate of step 1: AMP => Adenosine. AMP + H2O <=> Adenosine + Orthophosphate (R00183, EC 3.1.3.5). Catalysed by 5'/3'-nucleotidase: C8233_15535; 5'-nucleotidase / UDP-sugar diphosphatase: ushA.
(4) Adenosine => Inosine. Adenosine + H2O <=> Inosine + Ammonia (R01560, EC 3.5.4.4). Catalysed by purine-nucleoside/S-methyl-5'-thioadenosine phosphorylase / adenosine deaminase: pgeF (C8233_12350).
(5) Inosine <=> Hypoxanthine. Inosine + Orthophosphate <=> Hypoxanthine + alpha-D-Ribose 1-phosphate (R01863, EC 2.4.2.1). Catalysed by purine-nucleoside/S-methyl-5'-thioadenosine phosphorylase / adenosine deaminase: pgeF; purine/pyrimidine-nucleoside phosphorylase: C8233_16160.
(6) Hypoxanthine => Xanthine. Hypoxanthine + NAD+ + H2O <=> Xanthine + NADH + H+ (R01768, EC 1.17.1.4). Catalysed by xanthine dehydrogenase small subunit: C8233_02860; xanthine dehydrogenase large subunit: xdhB (C8233_02865).
(7) Xanthine => Urate. Xanthine + NAD+ + H2O <=> Urate + NADH + H+ (R02103, EC 1.17.1.4). Catalysed by xanthine dehydrogenase small subunit: C8233_02860; xanthine dehydrogenase large subunit: xdhB.

Reaction sequence 6
(1) IMP => N6-(1,2-Dicarboxyethyl)-AMP. GTP + IMP + L-Aspartate <=> GDP + Orthophosphate + N6-(1,2-Dicarboxyethyl)-AMP (R01135, EC 6.3.4.4). Catalysed by adenylosuccinate synthase: C8233_05705.
(2) N6-(1,2-Dicarboxyethyl)-AMP => AMP. N6-(1,2-Dicarboxyethyl)-AMP <=> Fumarate + AMP (R01083, EC 4.3.2.2). Catalysed by adenylosuccinate lyase: C8233_14970.
(3) AMP <=> ADP. ATP + AMP <=> 2 ADP (R00127, EC 2.7.4.3). Catalysed by adenylate kinase: C8233_13810.
(4) ADP <=> ATP. ATP + NDP <=> ADP + Nucleoside triphosphate (R00331, EC 2.7.4.6). Catalysed by nucleoside-diphosphate kinase: C8233_14050.

Reaction sequence 7
(1) GMP => Guanosine. GMP + H2O <=> Guanosine + Orthophosphate (R01227, EC 3.1.3.5, 3.1.3.-). Catalysed by 5'/3'-nucleotidase: C8233_15535; 5'-nucleotidase / UDP-sugar diphosphatase: ushA; GMP/IMP 5'-nucleotidase: C8233_15770.
(2) Guanosine <=> Guanine. Guanosine + Orthophosphate <=> Guanine + alpha-D-Ribose 1-phosphate (R02147, EC 2.4.2.1). Catalysed by purine-nucleoside/S-methyl-5'-thioadenosine phosphorylase / adenosine deaminase: pgeF; purine/pyrimidine-nucleoside phosphorylase: C8233_16160.
(3) Guanine => Xanthine. Guanine + H2O <=> Xanthine + Ammonia (R01676, EC 3.5.4.3). Catalysed by guanine deaminase: guaD (C8233_02875).
(4) Xanthine => Urate. Reaction R02103 (C8233_02860, xdhB), as in step 7 of reaction sequence 5.

Further reactions
* AMP => Adenine. AMP + H2O <=> Adenine + D-Ribose 5-phosphate (R00182, EC 3.2.2.4). Catalysed by pyrimidine/purine-5'-nucleotide nucleosidase: C8233_17025.
* Adenine <=> AMP. AMP + Diphosphate <=> Adenine + 5-Phospho-alpha-D-ribose 1-diphosphate (R00190, EC 2.4.2.7). Catalysed by adenine phosphoribosyltransferase: C8233_16665.
* Adenine => Hypoxanthine. Adenine + H2O <=> Hypoxanthine + Ammonia (R01244, EC 3.5.4.2). Catalysed by adenine deaminase: C8233_05420.
* Hypoxanthine => IMP. IMP + Diphosphate <=> Hypoxanthine + 5-Phospho-alpha-D-ribose 1-diphosphate (R01132, EC 2.4.2.8). Catalysed by hypoxanthine phosphoribosyltransferase: C8233_06815.
* dGTP => Deoxyguanosine. dGTP + H2O <=> Deoxyguanosine + Triphosphate (R01856, EC 3.1.5.1). Catalysed by dGTPase: C8233_11630.
* dGMP => Deoxyguanosine. dGMP + H2O <=> Deoxyguanosine + Orthophosphate (R01968, EC 3.1.3.5). Catalysed by 5'/3'-nucleotidase: C8233_15535; 5'-nucleotidase / UDP-sugar diphosphatase: ushA.
* Guanine => GMP. GMP + Diphosphate <=> Guanine + 5-Phospho-alpha-D-ribose 1-diphosphate (R01229, EC 2.4.2.22, 2.4.2.8). Catalysed by hypoxanthine phosphoribosyltransferase: C8233_06815; xanthine phosphoribosyltransferase: C8233_16670.
* dGMP <=> dGDP. ATP + dGMP <=> ADP + dGDP (R02090, EC 2.7.4.8). Catalysed by guanylate kinase: C8233_11510.
* CMP => Cytosine. CMP + H2O <=> Cytosine + D-Ribose 5-phosphate (R00510, EC 3.2.2.10). Catalysed by pyrimidine/purine-5'-nucleotide nucleosidase: C8233_17025.
* Cytosine => Uracil. Cytosine + H2O <=> Uracil + Ammonia (R00974, EC 3.5.4.1). Catalysed by cytosine/creatinine deaminase: C8233_06235.
* Uracil => UMP. UMP + Diphosphate <=> Uracil + 5-Phospho-alpha-D-ribose 1-diphosphate (R00966, EC 2.4.2.9). Catalysed by uracil phosphoribosyltransferase: C8233_16690; pyrimidine operon attenuation protein / uracil phosphoribosyltransferase: C8233_10925.
* UMP => Uridine. UMP + H2O <=> Uridine + Orthophosphate (R00963, EC 3.1.3.5). Catalysed by 5'/3'-nucleotidase: C8233_15535; 5'-nucleotidase / UDP-sugar diphosphatase: ushA.
* UMP => Uracil. UMP + H2O <=> Uracil + D-Ribose 5-phosphate (R12955, EC 3.2.2.10). Catalysed by pyrimidine/purine-5'-nucleotide nucleosidase: C8233_17025.
* Uridine <=> Uracil. Uridine + Orthophosphate <=> Uracil + alpha-D-Ribose 1-phosphate (R01876, EC 2.4.2.2). Catalysed by purine/pyrimidine-nucleoside phosphorylase: C8233_16160.
* CMP => Cytidine. CMP + H2O <=> Cytidine + Orthophosphate (R00511, EC 3.1.3.5). Catalysed by 5'/3'-nucleotidase: C8233_15535; 5'-nucleotidase / UDP-sugar diphosphatase: ushA.
* CMP <=> CDP. ATP + CMP <=> ADP + CDP (R00512, EC 2.7.4.25). Catalysed by CMP/dCMP kinase: C8233_15240.
* Cytidine <=> Cytosine. Cytidine + Orthophosphate <=> Cytosine + alpha-D-Ribose 1-phosphate (R02296, EC 2.4.2.2). Catalysed by purine/pyrimidine-nucleoside phosphorylase: C8233_16160.
* dUMP => dUDP. ATP + dUMP <=> ADP + dUDP (R02098, EC 2.7.4.9). Catalysed by dTMP kinase: C8233_06600.
* dUMP => Deoxyuridine. dUMP + H2O <=> Deoxyuridine + Orthophosphate (R02102, EC 3.1.3.5). Catalysed by 5'/3'-nucleotidase: C8233_15535; 5'-nucleotidase / UDP-sugar diphosphatase: ushA.
* dCMP => Deoxycytidine. dCMP + H2O <=> Deoxycytidine + Orthophosphate (R01664, EC 3.1.3.5). Catalysed by 5'/3'-nucleotidase: C8233_15535; 5'-nucleotidase / UDP-sugar diphosphatase: ushA.
* dCMP <=> dCDP. ATP + dCMP <=> ADP + dCDP (R01665, EC 2.7.4.25). Catalysed by CMP/dCMP kinase: C8233_15240.
* dCTP => dUTP. dCTP + H2O <=> dUTP + Ammonia (R02325, EC 3.5.4.13). Catalysed by dCTP deaminase: C8233_16960.
* dTMP => Thymidine. dTMP + H2O <=> Thymidine + Orthophosphate (R01569, EC 3.1.3.5). Catalysed by 5'/3'-nucleotidase: C8233_15535; 5'-nucleotidase / UDP-sugar diphosphatase: ushA.
* dTMP => Thymine. dTMP + H2O <=> Thymine + 2-Deoxy-D-ribose 1-phosphate (R12956, EC 3.2.2.10). Catalysed by pyrimidine/purine-5'-nucleotide nucleosidase: C8233_17025.
* Thymidine <=> Thymine. Thymidine + Orthophosphate <=> Thymine + 2-Deoxy-D-ribose 1-phosphate (R01570, EC 2.4.2.2). Catalysed by purine/pyrimidine-nucleoside phosphorylase: C8233_16160.
* dTTP => dTMP. dTTP + H2O <=> dTMP + Diphosphate (R11323, EC 3.6.1.9, 3.6.1.-). Catalysed by nucleoside triphosphate diphosphatase: C8233_06410; nucleoside triphosphate pyrophosphatase: C8233_07705.
* Adenosine <=> Adenine. Adenosine + Orthophosphate <=> Adenine + alpha-D-Ribose 1-phosphate (R01561, EC 2.4.2.1). Catalysed by purine-nucleoside/S-methyl-5'-thioadenosine phosphorylase / adenosine deaminase: pgeF; purine/pyrimidine-nucleoside phosphorylase: C8233_16160.
* Xanthine => Xanthosine 5'-phosphate. Xanthosine 5'-phosphate + Diphosphate <=> Xanthine + 5-Phospho-alpha-D-ribose 1-diphosphate (R02142, EC 2.4.2.22, 2.4.2.8). Catalysed by hypoxanthine phosphoribosyltransferase: C8233_06815; xanthine phosphoribosyltransferase: C8233_16670.
* Xanthosine 5'-phosphate => Xanthosine. Xanthosine 5'-phosphate + H2O <=> Xanthosine + Orthophosphate (R02719, EC 3.1.3.5). Catalysed by 5'/3'-nucleotidase: C8233_15535; 5'-nucleotidase / UDP-sugar diphosphatase: ushA.
* Xanthosine <=> Xanthine. Xanthosine + Orthophosphate <=> Xanthine + alpha-D-Ribose 1-phosphate (R02297, EC 2.4.2.1). Catalysed by purine/pyrimidine-nucleoside phosphorylase: C8233_16160.
* ATP => AMP. ATP + H2O <=> AMP + Diphosphate (R00087, EC 3.6.1.9). Catalysed by nucleoside triphosphate diphosphatase: C8233_06410.
* GTP => GMP. GTP + H2O <=> GMP + Diphosphate (R00426, EC 3.6.1.9). Catalysed by nucleoside triphosphate diphosphatase: C8233_06410.
* UTP => UMP. UTP + H2O <=> UMP + Diphosphate (R00662, EC 3.6.1.9, 3.6.1.-). Catalysed by nucleoside triphosphate diphosphatase: C8233_06410; nucleoside triphosphate pyrophosphatase: C8233_07705; UTP pyrophosphatase: C8233_11685.
* CTP => CMP. CTP + H2O <=> CMP + Diphosphate (R00515, EC 3.6.1.9, 3.6.1.-). Catalysed by nucleoside triphosphate diphosphatase: C8233_06410; nucleoside triphosphate pyrophosphatase: C8233_07705.
* XTP => Xanthosine 5'-phosphate. XTP + H2O <=> Xanthosine 5'-phosphate + Diphosphate (R02720, EC 3.6.1.66). Catalysed by XTP/dITP diphosphohydrolase: rdgB (C8233_11185).
* dIDP <=> dITP. ATP + dIDP <=> ADP + dITP (R03530, EC 2.7.4.6). Catalysed by nucleoside-diphosphate kinase: C8233_14050.
* dITP => 2'-Deoxyinosine 5'-phosphate. dITP + H2O <=> 2'-Deoxyinosine 5'-phosphate + Diphosphate (R03531, EC 3.6.1.66). Catalysed by XTP/dITP diphosphohydrolase: rdgB.
* 2'-Deoxyinosine 5'-phosphate => Deoxyinosine. 2'-Deoxyinosine 5'-phosphate + H2O <=> Deoxyinosine + Orthophosphate (R12958, EC 3.1.3.5). Catalysed by 5'/3'-nucleotidase: C8233_15535; 5'-nucleotidase / UDP-sugar diphosphatase: ushA.
* IDP <=> ITP. ATP + IDP <=> ADP + ITP (R00722, EC 2.7.4.6). Catalysed by nucleoside-diphosphate kinase: C8233_14050.
* dAMP <=> dADP. ATP + dAMP <=> ADP + dADP (R01547, EC 2.7.4.3). Catalysed by adenylate kinase: C8233_13810.
* dAMP => Deoxyadenosine. dAMP + H2O <=> Deoxyadenosine + Orthophosphate (R02088, EC 3.1.3.5). Catalysed by 5'/3'-nucleotidase: C8233_15535; 5'-nucleotidase / UDP-sugar diphosphatase: ushA.

The pathway described above: Nucleotide metabolism - Halomonas sp. SF2003
KEGG pathway haf01232
Class: Pathway map

Modules complete in this genome
* Adenine ribonucleotide biosynthesis, IMP => ADP,ATP (M00049)
* Guanine ribonucleotide biosynthesis, IMP => GDP,GTP (M00050)
* Pyrimidine ribonucleotide biosynthesis, UMP => UDP/UTP,CDP/CTP (M00052)
* Deoxyribonucleotide biosynthesis, ADP/GDP/CDP/UDP => dATP/dGTP/dCTP/dUTP (M00053)
* Pyrimidine deoxyribonucleotide biosynthesis, UDP => dTTP (M00938)
* Guanine ribonucleotide degradation, GMP => Urate (M00959)
* Adenine ribonucleotide degradation, AMP => Urate (M00958)
